One subsystem of Path2Models BMID000000142777, a genome-scale metabolic model of Yersinia pestis bv. Medievalis (strain Harbin 35): 25 reactions and 24 genes.
The model assigns no subsystems; reactions are grouped by the KEGG pathway of their KEGG reaction, so a group may be only a fragment of its pathway. Arrows are two-way because the pipeline did not curate directions.

- beta-D-fructofuranose 6-phosphate(2-) ⇌ alpha-D-glucose 6-phosphate(2-) in the intracellular. alpha-D-Glucose 6-phosphate ketol-isomerase (EC 5.3.1.9), encoded by YPC_0033.
- alpha-D-glucose 6-phosphate(2-) ⇌ alpha-D-glucose 1-phosphate(2-) in the intracellular. alpha-D-Glucose 1-phosphate 1,6-phosphomutase (EC 5.4.2.10, 5.4.2.2, 5.4.2.5, 5.4.2.6, 5.4.2.8), encoded by YPC_3172.
- H(+) + diphosphate(3-) + UDP-D-glucose(2-) ⇌ H(+) + UTP (3-) + alpha-D-glucose 1-phosphate(2-) in the intracellular. UTP:alpha-D-glucose-1-phosphate uridylyltransferase (EC 2.7.7.9), encoded by YPC_2610 or YPC_2611.
- H2O + UDP-D-glucose(2-) ⇌ 2 H(+) + UMP(2-) + alpha-D-glucose 1-phosphate(2-) in the intracellular. UDP-glucose glucophosphohydrolase (EC 3.6.1.45, 3.6.1.8, 3.6.1.9), encoded by YPC_3702.
- H(+) + diphosphate(3-) + CDP-D-glucose(2-) ⇌ H(+) + CTP(3-) + alpha-D-glucose 1-phosphate(2-) in the intracellular. CTP:alpha-D-glucose-1-phosphate cytidylyltransferase (EC 2.7.7.33), encoded by YPC_3394.
- H(+) + ATP + alpha-D-glucose 1-phosphate(2-) ⇌ diphosphate(3-) + ADP-D-glucose in the intracellular. ATP:alpha-D-glucose-1-phosphate adenylyltransferase (EC 2.7.7.27), encoded by YPC_4439.
- linear maltodextrin + ADP ⇌ ADP-D-glucose + linear maltodextrin in the intracellular. ADP-glucose:1,4-alpha-D-glucan 4-alpha-D-glucosyltransferase (EC 2.4.1.21), encoded by YPC_4437.
- linear maltodextrin ⇌ starch in the intracellular. 1,4-alpha-D-Glucan:1,4-alpha-D-glucan 6-alpha-D-(1,4-alpha-D-glucano)-transferase (EC 2.4.1.18), encoded by YPC_4441.
- starch ⇌ starch + H2O in the intracellular. 1,4-alpha-D-Glucan glucanohydrolase (EC 3.2.1.1), encoded by YPC_4600.
- linear maltodextrin + alpha-D-glucose 1-phosphate(2-) ⇌ starch + phosphate in the intracellular. 1,4-alpha-D-Glucan:orthophosphate alpha-D-glucosyltransferase (EC 2.4.1.1), encoded by YPC_4436.
- alpha,alpha-trehalose ⇌ starch in the intracellular. R09995, encoded by YPC_4440.
- maltose ⇌ D-glucopyranose + linear maltodextrin in the intracellular. 1,4-alpha-D-Glucan:1,4-alpha-D-glucan 4-alpha-D-glycosyltransferase (EC 2.4.1.25), encoded by YPC_0060 or YPC_0967 or YPC_3486.
- H2O + alpha,alpha-trehalose 6-phosphate(2-) ⇌ D-glucopyranose + beta-D-glucose 6-phosphate(2-) in the intracellular. alpha,alpha-Trehalose-6-phosphate phosphoglucohydrolase (EC 3.2.1.122, 3.2.1.93), encoded by YPC_4308.
- H(+) + alpha-D-glucose 6-phosphate(2-) + ADP ⇌ ATP + alpha-D-glucose in the intracellular. ATP:alpha-D-glucose 6-phosphotransferase (EC 2.7.1.1, 2.7.1.2), encoded by YPC_1418.
- sucrose + H2O ⇌ beta-D-fructofuranose + alpha-D-glucose in the intracellular. sucrose alpha-glucohydrolase (EC 3.2.1.20, 3.2.1.21, 3.2.1.22, 3.2.1.26, 3.2.1.48), encoded by YPC_0967 or YPC_3486.
- H2O + D-glucoside ⇌ a primary alcohol + alpha-D-glucose in the intracellular. D-Glucoside glucohydrolase (EC 3.2.1.21), encoded by YPC_3325 or YPC_3963.
- maltose + H2O ⇌ 2 alpha-D-glucose in the intracellular. maltose glucohydrolase (EC 3.2.1.20), encoded by YPC_0967 or YPC_3486 or YPC_0060.
- H2O + alpha-D-glucose 6-phosphate(2-) ⇌ phosphate + alpha-D-glucose in the intracellular. alpha-D-Glucose 6-phosphate phosphohydrolase (EC 3.1.3.9), encoded by YPC_1418.
- H(+) + ADP + beta-D-fructofuranose 6-phosphate(2-) ⇌ beta-D-fructofuranose + ATP in the intracellular. ATP:D-fructose 6-phosphotransferase (EC 2.7.1.1, 2.7.1.4), encoded by YPC_3495.
- H2O + a pectin ⇌ methanol + Pectate in the intracellular. Pectin pectylhydrolase (EC 3.1.1.11), encoded by YPC_4175.
- 2 H(+) + alpha,alpha-trehalose 6-phosphate(2-) + Protein histidine ⇌ alpha,alpha-trehalose + Protein N(pi)-phospho-L-histidine in the intracellular. R02780 (EC 2.7.1.69), encoded by YPC_1390 or YPC_4307.
- 2 H(+) + maltose 6'-phosphate(2-) + Protein histidine ⇌ maltose + Protein N(pi)-phospho-L-histidine in the intracellular. Protein-N(pai)-phosphohistidine:sugar N(pai)-phosphotransferase (EC 2.7.1.69), encoded by YPC_1390.
- H2O + Cellulose ⇌ beta-D-glucose + Cellulose in the intracellular. 1,4-beta-D-Glucan glucohydrolase (EC 3.2.1.21), encoded by YPC_3325 or YPC_3963.
- H2O + cellobiose ⇌ 2 beta-D-glucose in the intracellular. cellobiose glucohydrolase (EC 3.2.1.21), encoded by YPC_3325 or YPC_3963.
- H2O + Cellulose ⇌ cellobiose + Cellulose in the intracellular. 1,4-(1,3;1,4)-beta-D-Glucan 4-glucanohydrolase (EC 3.2.1.4, 3.2.1.91), encoded by YPC_4507.

Subsystem: Starch and sucrose metabolism